One subsystem of blankName (saracardoso/Metabolic_Models), a genome-scale metabolic model of Homo sapiens: 29 reactions and 25 genes.

reaction | equation | compartment | EC | gene rule | PMID
MAR08379 | PI pool + UDP-N-acetylglucosamine → H+ + N-acetyl-D-glucosaminylphosphatidylinositol + UDP | cytosol | 2.4.1.198 | (PIGQ and PIGH and PIGC and PIGA) or HERC3 or PYURF or PIGP or PIGY | -
MAR08380 | H2O + N-acetyl-D-glucosaminylphosphatidylinositol → 6-(alpha-D-glucosaminyl)-1-phosphatidyl-1D-myo-inositol + acetate | cytosol | 3.5.1.89 | PIGL | -
MAR08381 | 6-(alpha-D-glucosaminyl)-1-phosphatidyl-1D-myo-inositol + palmitoyl-CoA → CoA + glucosaminyl-acylphosphatidylinositol | cytosol | 2.3.-.- | PIGW | -
MAR07185 | PI pool + UDP-N-acetylglucosamine → H+ + N-acetyl-D-glucosaminylphosphatidylinositol + UDP | endoplasmic reticulum | 2.4.1.198 | (PIGQ and PIGH and PIGC and PIGA) or HERC3 or PYURF or PIGP or PIGY | -
MAR07186 | H2O + N-acetyl-D-glucosaminylphosphatidylinositol → 6-(alpha-D-glucosaminyl)-1-phosphatidyl-1D-myo-inositol + acetate | endoplasmic reticulum | 3.5.1.89 | PIGL | -
MAR07187 | 6-(alpha-D-glucosaminyl)-1-phosphatidyl-1D-myo-inositol + palmitoyl-CoA → CoA + glucosaminyl-acylphosphatidylinositol | endoplasmic reticulum | 2.3.-.- | PIGW | -
MAR08383 | dolichyl-phosphate-D-mannose + glucosaminyl-acylphosphatidylinositol → dolichyl-phosphate + H+ + mgacpail heparan sulfate | endoplasmic reticulum | 2.4.1.- | PIGM and PIGX | -
MAR08384 | dolichyl-phosphate-D-mannose + mgacpail heparan sulfate → dolichyl-phosphate + H+ + m2gacpail heparan sulfate | endoplasmic reticulum | 2.4.1.- | PIGV | -
MAR08385 | dolichyl-phosphate-D-mannose + m2gacpail heparan sulfate → dolichyl-phosphate + H+ + m3gacpail heparan sulfate | endoplasmic reticulum | 2.4.1.- | PIGB | -
MAR08393 | m3gacpail heparan sulfate + PE-LD pool → 1,2-diacylglycerol-LD-PE pool + em3gacpail heparan sulfate | endoplasmic reticulum | - | PIGF or PIGO or PIGG | -
MAR08395 | em3gacpail heparan sulfate + PE-LD pool → 1,2-diacylglycerol-LD-PE pool + emem2gacpail heparan sulfate | endoplasmic reticulum | - | PIGF or PIGG | -
MAR08399 | emem2gacpail heparan sulfate + PE-LD pool → 1,2-diacylglycerol-LD-PE pool + gpi heparan sulfate | endoplasmic reticulum | 2.7.-.- | PIGN | -
MAR08404 | glycophosphatidylinositol-(GPI)-anchored-protein-precursor + gpi heparan sulfate → gpi_prot heparan sulfate + gpi_sig | endoplasmic reticulum | - | PIGS and PIGU and PIGT and PIGK and GPAA1 | -
MAR08405 | gpi_prot heparan sulfate + H2O → dgpi_prot heparan sulfate + H+ + palmitate | endoplasmic reticulum | 3.1.-.- | PGAP1 | -
MAR08397 | em3gacpail heparan sulfate + PE-LD pool → 1,2-diacylglycerol-LD-PE pool + em2emgacpail heparan sulfate | endoplasmic reticulum | 2.7.-.- | PIGN | -
MAR08390 | dolichyl-phosphate-D-mannose + em2emgacpail heparan sulfate → dolichyl-phosphate + H+ + mem2emgacpail heparan sulfate | endoplasmic reticulum | 2.4.1.- | PIGZ | -
MAR08407 | glycophosphatidylinositol-(GPI)-anchored-protein-precursor + mem2emgacpail heparan sulfate → gpi_sig + mem2emgacpail_prot heparan sulfate | endoplasmic reticulum | - | PIGS and PIGU and PIGT and PIGK and GPAA1 | -
MAR08398 | em2emgacpail heparan sulfate + PE-LD pool → 1,2-diacylglycerol-LD-PE pool + gpi heparan sulfate | endoplasmic reticulum | - | PIGF or PIGG | - Closed in the default model.
MAR08402 | em2emgacpail heparan sulfate + glycophosphatidylinositol-(GPI)-anchored-protein-precursor → em2emgacpail_prot heparan sulfate + gpi_sig | endoplasmic reticulum | - | PIGS and PIGU and PIGT and PIGK and GPAA1 | -
MAR08403 | em2emgacpail_prot heparan sulfate + H2O → dem2emgacpail_prot heparan sulfate + H+ + palmitate | endoplasmic reticulum | 3.1.-.- | PGAP1 | -
MAR08394 | m3gacpail heparan sulfate + PE-LD pool → 1,2-diacylglycerol-LD-PE pool + m2emgacpail heparan sulfate | endoplasmic reticulum | 2.7.-.- | PIGN | -
MAR08389 | dolichyl-phosphate-D-mannose + m2emgacpail heparan sulfate → dolichyl-phosphate + H+ + m3emgacpail heparan sulfate | endoplasmic reticulum | 2.4.1.- | PIGZ | -
MAR08401 | m3emgacpail heparan sulfate + PE-LD pool → 1,2-diacylglycerol-LD-PE pool + mem2emgacpail heparan sulfate | endoplasmic reticulum | - | PIGF or PIGO or PIGG | -
MAR08396 | m2emgacpail heparan sulfate + PE-LD pool → 1,2-diacylglycerol-LD-PE pool + em2emgacpail heparan sulfate | endoplasmic reticulum | - | PIGF or PIGO or PIGG | -
MAR08406 | glycophosphatidylinositol-(GPI)-anchored-protein-precursor + m3gacpail heparan sulfate → gpi_sig + m3gacpail_prot heparan sulfate | endoplasmic reticulum | - | PIGS and PIGU and PIGT and PIGK and GPAA1 | -
MAR08392 | m2gacpail heparan sulfate + PE-LD pool → 1,2-diacylglycerol-LD-PE pool + memgacpail heparan sulfate | endoplasmic reticulum | 2.7.-.- | PIGN | -
MAR08388 | dolichyl-phosphate-D-mannose + memgacpail heparan sulfate → dolichyl-phosphate + H+ + m2emgacpail heparan sulfate | endoplasmic reticulum | 2.4.1.- | PIGB | -
MAR08391 | mgacpail heparan sulfate + PE-LD pool → 1,2-diacylglycerol-LD-PE pool + emgacpail heparan sulfate | endoplasmic reticulum | 2.7.-.- | PIGN | -
MAR08387 | dolichyl-phosphate-D-mannose + emgacpail heparan sulfate → dolichyl-phosphate + H+ + memgacpail heparan sulfate | endoplasmic reticulum | 2.4.1.- | PIGV | -

Subsystem: Glycosylphosphatidylinositol (GPI)-anchor biosynthesis